# Other types of O-glycan biosynthesis - Cutibacterium acnes SK137
KEGG pathway pak00514
Organism: Cutibacterium acnes SK137 (Prokaryotes > Bacteria > Actinomycetota > Cutibacterium)
Genes are placed on KEGG's reference pathway by orthology. The organism may not use every step.
Class: Metabolism > Glycan biosynthesis and metabolism

## Reactions
- Dolichyl phosphate D-mannose + [Protein]-L-serine <=> Dolichyl phosphate + G13027 (R07620, EC 2.4.1.109). Catalysed by dolichyl-phosphate-mannose-protein mannosyltransferase: HMPREF0675_3573.
